Lysine metabolism in Staphylococcus aureus M1229
Subsystem of AGORA2 Staphylococcus aureus M1229, a genome-scale metabolic model of Staphylococcus aureus M1229, version 2.01. It holds 8 reactions and 8 genes.

1. 4-hydroxy-tetrahydrodipicolinate synthase
   L-Aspartate 4-semialdehyde + Pyruvate <-> 4-hydroxy-tetrahydrodipicolinate + H2O + H+  (cytosol)
   Genes: 1158478.3.489.peg

2. 4-hydroxy-tetrahydrodipicolinate reductase
   4-hydroxy-tetrahydrodipicolinate + H+ + NADH <-> H2O + NAD+ + 2,3,4,5-Tetrahydrodipicolinate  (cytosol)
   Genes: 1158478.3.490.peg

3. L,L-diaminopimelate aminotransferase (irreversible)
   L-glutamate + H2O + H+ + 2,3,4,5-Tetrahydrodipicolinate -> LL-2,6-Diaminoheptanedioate + 2-Oxoglutarate  (cytosol)
   Genes: 1158478.3.491.peg

4. diaminopimelate epimerase, EC 5.1.1.7
   LL-2,6-Diaminoheptanedioate <-> meso-2,6-Diaminoheptanedioate  (cytosol)
   Genes: U7A_RS06425

5. diaminopimelate decarboxylase, EC 4.1.1.20
   meso-2,6-Diaminoheptanedioate + H+ -> CO2 + L-lysine  (cytosol)
   Genes: 1158478.3.773_21.peg

6. lysine decarboxylase, EC 4.1.1.18
   H+ + L-lysine -> 1,5-Diaminopentane + CO2  (cytosol)
   Genes: U7A_RS15230

7. Acetyl-L,L-diaminopimelate aminotransferase, EC 2.6.1.-
   2-Oxoglutarate + N6-Acetyl-LL-2,6-diaminoheptanedioate <-> N Acetyl L 2 amino 6 oxopimelate + L-glutamate  (cytosol)
   Genes: 1158478.3.492.peg

8. N-acetyl-L,L-diaminopimelate deacetylase irreversible
   H2O + N6-Acetyl-LL-2,6-diaminoheptanedioate -> LL-2,6-Diaminoheptanedioate + Acetate  (cytosol)
   Genes: 1158478.3.493_18.peg

Genes: 1158478.3.491.peg, 1158478.3.490.peg, 1158478.3.489.peg, 1158478.3.492.peg, 1158478.3.493_18.peg, 1158478.3.773_21.peg, U7A_RS06425, U7A_RS15230